One subsystem of AGORA 1.03 Propionibacterium acnes KPA171202, a genome-scale metabolic model of Propionibacterium acnes KPA171202: 35 reactions and 30 genes.

- ATP + Cobinamide + H+ <-> Adenosyl cobinamide + triphosphate(5-) in the cytosol. Cobinamide adenyltransferase (EC 2.5.1.17), encoded by ((g.580.peg.673)) or ((g.580.peg.1555)).
- Adenosyl cobinamide + ATP -> Adenosyl cobinamide phosphate + ADP + H+ in the cytosol. Adenosyl cobinamide kinase (EC 2.7.1.156), encoded by ((g.580.peg.1924)) or ((g.580.peg.1037 or g.580.peg.1651)).
- Adenosyl cobinamide phosphate + GTP + H+ -> Adenosine-GDP-cobinamide + Diphosphate in the cytosol. Adenosyl cobinamide phosphate guanyltransferase (EC 2.7.7.62), encoded by 267747.1.peg.428.
- Adenosine-GDP-cobinamide + N1-(alpha-D-ribosyl)-5,6-dimethylbenzimidazole -> Adenosylcobalamin + GMP + H+ in the cytosol. Adenosylcobalamin 5-phosphate synthase (EC 2.7.8.26), encoded by 267747.1.peg.429.
- Adenosyl cobinamide + GTP -> Adenosyl cobinamide phosphate + GDP + H+ in the cytosol. Adenosyl cobinamide kinase (GTP), encoded by ((g.580.peg.1924)) or ((g.580.peg.1651 or g.580.peg.1037)).
- cobalt-precorrin 6 + H+ + NADPH -> cobalt-dihydro-precorrin 6 + NADP+ in the cytosol. precorrin-6A reductase (EC 1.3.1.54), encoded by g.580.peg.1323.
- 2 S-Adenosyl-L-methionine + cobalt-dihydro-precorrin 6 -> 2 S-Adenosyl-L-homocysteine + CO2 + cobalt-precorrin 8 + H+ in the cytosol. precorrin-6Y C5,15-methyltransferase (decarboxylating) (EC 2.1.1.132), encoded by 267747.1.peg.409.
- S-Adenosyl-L-methionine + Precorrin 1 <-> S-Adenosyl-L-homocysteine + dihydrosirohydrochlorin in the cytosol. S adenosyl L methionine precorrin 1 C methyltransferase, encoded by g.580.peg.1248 or g.580.peg.1197 or g.580.peg.1315.
- S-Adenosyl-L-methionine + Uroporphyrinogen III <-> S-Adenosyl-L-homocysteine + H+ + Precorrin 1 in the cytosol. S adenosyl L methionine uroporphyrinogen III C methyltransferase, encoded by g.580.peg.1315 or g.580.peg.1197 or g.580.peg.1248.
- S-Adenosyl-L-methionine + dihydrosirohydrochlorin -> S-Adenosyl-L-homocysteine + H+ + Precorrin 3 A in the cytosol. precorrin-2 C20-methyltransferase (EC 2.1.1.130), encoded by g.580.peg.1571.
- dihydrosirohydrochlorin + NAD+ -> H+ + NADH + sirohydrochlorin in the cytosol. sirohydrochlorin dehydrogenase (NAD) (EC 1.3.1.76), no gene assigned.
- Co2+ + sirohydrochlorin -> cobalt-precorrin 2 + H+ in the cytosol. sirohydrochlorin cobaltochelatase, irreversible, encoded by g.580.peg.1248.
- S-Adenosyl-L-methionine + cobalt-precorrin 2 -> S-Adenosyl-L-homocysteine + cobalt-precorrin 3 + H+ in the cytosol. precorrin-2 C20-methyltransferase (EC 2.1.1.151), encoded by g.580.peg.1571.
- S-Adenosyl-L-methionine + cobalt-precorrin 3 -> S-Adenosyl-L-homocysteine + cobalt-precorrin 4 in the cytosol. precorrin-3B C17-methyltransferase (EC 2.1.1.131), encoded by g.580.peg.1460.
- S-Adenosyl-L-methionine + cobalt-precorrin 4 -> S-Adenosyl-L-homocysteine + cobalt-precorrin 5 + H+ in the cytosol. precorrin-4 C11-methyltransferase (EC 2.1.1.133), encoded by g.580.peg.1570.
- Fe2+ + sirohydrochlorin -> 3 H+ + Siroheme in the cytosol. sirohydrochlorin ferrochelatase (EC 4.99.1.4), no gene assigned.
- cobalt-precorrin 8 <-> Cobyrinate in the cytosol. precorrin-8X methylmutase (EC 5.4.99.60), encoded by 267747.1.peg.417.
- 2 ATP + Cobyrinate + 2 L-glutamine + H2O -> 2 ADP + Cob(II)yrinate a,c diamide + 2 L-glutamate(1-) + H+ + Diphosphate in the cytosol. Cob(II)yrinate a,c-diamide synthase (glutamine-hydrolysing), encoded by 267747.1.peg.425.
- 2 Cob(II)yrinate a,c diamide + NADH -> 2 Cob(I)yrinate a,c diamide + H+ + NAD+ in the cytosol. cob(II)yrinic acid a,c-diamide reductase, encoded by 267747.1.peg.1220 or 267747.1.peg.424.
- ATP + Cob(I)yrinate a,c diamide + H+ -> Adenosyl cobyrinate diamide + triphosphate(5-) in the cytosol. cob(I)yrinic acid a,c-diamide adenosyltransferase (EC 2.5.1.17), encoded by 267747.1.peg.1220 or 267747.1.peg.424.
- Adenosyl cobyrinate diamide + 4 ATP + 4 L-glutamine + 4 H2O -> adenosyl-cobyric acid + 4 ADP + 4 L-glutamate(1-) + 4 H+ + 4 phosphate in the cytosol. adenosylcobyric acid synthase (glutamine-hydrolysing) (EC 6.3.5.10), encoded by 267747.1.peg.405.
- adenosyl-cobyric acid + 1-Aminopropan-2-ol + ATP -> Adenosyl cobinamide + ADP + H+ + phosphate in the cytosol. adenosylcobinamide-phosphate synthase (EC 6.3.1.10), encoded by g.580.peg.1870.
- adenosyl-cobyric acid + D-1-Aminopropan-2-ol O-phosphate + ATP -> Adenosyl cobinamide phosphate + ADP + H+ + phosphate in the cytosol. adenosylcobinamide-phosphate synthase (EC 6.3.1.10), encoded by 267747.1.peg.404.
- 2 S-Adenosyl-L-methionine + Coproporphyrinogen III -> 2 CO2 + 2 5-Deoxyadenosine + 2 L-methionine + Protoporphyrinogen IX in the cytosol. Oxygen Independent coproporphyrinogen-III oxidase (EC 1.3.98.3, 1.3.99.22), no gene assigned.
- 3 Fumarate + Protoporphyrinogen IX -> Protoporphyrin + 3 Succinate in the cytosol. protoporphyrinogen oxidase (anaerobic) (EC 1.3.3.4), no gene assigned.
- S-Adenosyl-L-methionine + Precorrin 3B -> S-Adenosyl-L-homocysteine + 3 H+ + Precorrin 4 in the cytosol. precorrin-3B C17-methyltransferase (EC 2.1.1.131), encoded by g.580.peg.1460.
- S-Adenosyl-L-methionine + Precorrin 4 -> S-Adenosyl-L-homocysteine + H+ + Precorrin 5 in the cytosol. precorrin-4 C11-methyltransferase (EC 2.1.1.133), encoded by g.580.peg.1570.
- S-Adenosyl-L-methionine + H2O + Precorrin 5 -> acetate + S-Adenosyl-L-homocysteine + H+ + Precorrin 6A in the cytosol. Precorrin 5 <=> Precorrin 6X (EC 2.1.1.152), encoded by g.580.peg.1074.
- H+ + NADPH + Precorrin 6A -> NADP+ + Precorrin 6B in the cytosol. precorrin-6A reductase (EC 1.3.1.54), encoded by g.580.peg.1323.
- H+ + Precorrin 8 -> Hydrogenobyrinate in the cytosol. precorrin-8X methylmutase (EC 5.4.99.61), encoded by ((g.580.peg.1751)) or ((g.580.peg.299)).
- 2 ATP + 2 L-glutamine + H2O + Hydrogenobyrinate -> 2 ADP + 2 L-glutamate(1-) + H+ + Hydrogenobyrinate a,c diamide + Diphosphate in the cytosol. Hydrogenobyrinate  <=> Hydrogenobyrinate a,c diamide, encoded by g.580.peg.1621.
- ATP + Co2+ + H2O + Hydrogenobyrinate a,c diamide -> ADP + Cob(II)yrinate a,c diamide + 3 H+ + phosphate in the cytosol. cobaltochelatase (EC 6.6.1.2), encoded by 267747.1.peg.778 or 267747.1.peg.779 or 267747.1.peg.95 or 267747.1.peg.96.
- N1-(5-Phospho-alpha-D-ribosyl)-5,6-dimethylbenzimidazole + H2O -> phosphate + N1-(alpha-D-ribosyl)-5,6-dimethylbenzimidazole in the cytosol. alpha-ribazole 5-phosphate phosphatase (EC 3.1.3.73), encoded by unknown gene.
- H+ + L-Threonine O-3-phosphate -> D-1-Aminopropan-2-ol O-phosphate + CO2 in the cytosol. threonine-phosphate decarboxylase, encoded by g.580.peg.1621.
- 2 S-Adenosyl-L-methionine + Uroporphyrinogen III -> 2 S-Adenosyl-L-homocysteine + dihydrosirohydrochlorin + H+ in the cytosol. uroporphyrinogen methyltransferase (EC 2.1.1.107), no gene assigned.

Genes: 267747.1.peg.428, g.580.peg.1870, 267747.1.peg.404, 267747.1.peg.405, g.580.peg.1924, g.580.peg.1037, g.580.peg.1651, 267747.1.peg.429, g.580.peg.673, g.580.peg.1555, 267747.1.peg.778, 267747.1.peg.779, 267747.1.peg.95, 267747.1.peg.96, g.580.peg.1571, g.580.peg.1460, g.580.peg.1570, 267747.1.peg.409, g.580.peg.1323, 267747.1.peg.417, 267747.1.peg.1220, 267747.1.peg.424, 267747.1.peg.425, g.580.peg.1248, g.580.peg.1197, g.580.peg.1315, g.580.peg.1751, g.580.peg.299, g.580.peg.1074, g.580.peg.1621

Subsystem: Vitamin B12 metabolism